2702.93 (emmamglass/bacterialvaginosis_interactions): Fructose and mannose metabolism
Organism: Gardnerella vaginalis
5 reactions and 5 genes.
The model file names no subsystems; reactions are grouped by the subsystem or pathway that their identifiers have in BiGG, VMH, KEGG or MetaCyc, so a group may be only a fragment of its pathway.
The model names genes by KEGG entries, such as cpat:CLPA_c07400. These are probably homologs, not this organism's own genes.

1. beta-D-Fructan fructohydrolase, EC 3.2.1.80
   Levan + H2O <=> D-Fructose  (cytosol)
   Genes: cpat:CLPA_c07400

2. alpha-D-Glucose aldose-ketose-isomerase, EC 5.3.1.5
   ALPHA-D-GLUCOSE <=> D-Fructose  (cytosol)
   Genes: badl:BADO_0427

3. ATP:D-fructose 6-phosphotransferase, EC 2.7.1.1, 2.7.1.4
   ATP + D-Fructose <=> ADP + H+ + 6-O-phosphonato-beta-D-fructofuranose  (cytosol)
   Genes: btp:D805_0648

4. D-Mannose 6-phosphate 1,6-phosphomutase, EC 5.4.2.8
   D-Mannose1-phosphate <=> D-mannose-6-phosphate  (cytosol)
   Genes: plap:EAO79_07795

5. D-Fructose 1-phosphate D-glyceraldehyde-3-phosphate-lyase, EC 4.1.2.13
   D-fructose-1-phosphate <=> D-Glyceraldehyde + Glycerone-phosphate  (cytosol)
   Genes: bla:BLA_0119

Genes: cpat:CLPA_c07400, badl:BADO_0427, plap:EAO79_07795, btp:D805_0648, bla:BLA_0119